2,5-dichlorotoluene degradation in Roseicyclus elongatus
Subsystem of Roseibacterium-elongatum (paromita98/RECONSTRUCTION-OF-GENOME-SCALE-METABOLIC-MODEL), a genome-scale metabolic model of Roseicyclus elongatus. It holds 4 reactions.

reaction | equation | compartment | EC | gene rule | PMID
rxn04646_c0: rxn04646 | H+ + O2 + NADH + Trichlorobenzene A => NAD + 3,4,6-Trichloro-cis-1,2-dihydroxycyclohexa-3,5-diene | cytosol | 1.14.12.26 | - | -
rxn04671_c0: rxn04671 | H+ + O2 + NADH + Chlorobenzene => NAD + 3-Chloro-cis-1,2-dihydroxycyclohexa-3,5-diene | cytosol | 1.14.12.26 | - | -
rxn25893_c0: RXN-9853 | H+ + O2 + NADH + 1,3-Dichlorobenzene => NAD + (1R,2S)-3,5-dichlorocyclohexa-3,5-diene-1,2-diol | cytosol | 1.14.12.26 | - | -
rxn25906_c0: RXN-9878 | H+ + O2 + NADH + o-Dichlorobenzene => NAD + (1R,2S)-3,4-dichlorocyclohexa-3,5-diene-1,2-diol | cytosol | 1.14.12.26 | - | -